AGORA2 Campylobacter jejuni subsp jejuni 04199: Zeatin biosynthesis
Organism: Campylobacter jejuni subsp jejuni 04199
4 reactions and 4 genes.

- ATP + Dimethylallyl diphosphate + proton <=> Isopentenyladenosine-5-triphosphate + Diphosphate in the cytosol. 2-Isopentenyl-diphosphate:ATP delta2-isopentenyltransferase, encoded by CJMHH5_RS08570 or WP_002858587.1.
- O-Acetyl-L-serine + trans-Zeatin <=> Acetate + proton + Lupinate in the cytosol. O-Acetyl-L-serine acetate-lyase (adding N6-substituted adenine), encoded by WP_002852215.1.
- ADP + Dimethylallyl diphosphate + proton <=> Isopnetenyladenosine-5-diphosphate + Diphosphate in the cytosol. 2-Isopentenyl-diphosphate:ADP delta2-isopentenyltransferase, encoded by WP_002858587.1 or CJMHH5_RS08570.
- 2-[(2R,5Z)-2-Carboxy-4-methylthiazol-5(2H)-ylidene]ethyl phosphate <=> 4-Methyl-5-[2-(phosphonooxy)ethyl]-1,3-thiazole-2-carboxylate in the cytosol. Thiazole tautomerase (TenI), encoded by 1111076.3.326_3.peg.